One subsystem of R_reduced_model_CF_ZeLa_P4_Bio145 (LewisLabUCSD/iCHO3K), a genome-scale metabolic model of an organism or community that the file does not name: 1853 reactions and 342 genes (part 8 of 11).

1076. Y+LAT2 Utilized transport
   l-phenylalanine [cytosol] + sodium [extracellular space] + l-tyrosine [extracellular space] => l-tyrosine [cytosol] + sodium [cytosol] + l-phenylalanine [extracellular space]
   Genes: Slc7a6 and Slc3a2

1077. Y+LAT2 Utilized transport
   l-tyrosine [cytosol] + sodium [extracellular space] + l-phenylalanine [extracellular space] => l-phenylalanine [cytosol] + sodium [cytosol] + l-tyrosine [extracellular space]
   Genes: Slc7a6 and Slc3a2

1078. Y+LAT2 Utilized transport
   l-phenylalanine [cytosol] + sodium [extracellular space] + l-proline [extracellular space] => l-proline [cytosol] + sodium [cytosol] + l-phenylalanine [extracellular space]
   Genes: Slc7a6 and Slc3a2

1079. Y+LAT2 Utilized transport
   l-proline [cytosol] + sodium [extracellular space] + l-phenylalanine [extracellular space] => l-phenylalanine [cytosol] + sodium [cytosol] + l-proline [extracellular space]
   Genes: Slc7a6 and Slc3a2

1080. Y+LAT2 Utilized transport
   l-phenylalanine [cytosol] + sodium [extracellular space] + l-valine [extracellular space] => l-valine [cytosol] + sodium [cytosol] + l-phenylalanine [extracellular space]
   Genes: Slc7a6 and Slc3a2

1081. Y+LAT2 Utilized transport
   l-valine [cytosol] + sodium [extracellular space] + l-phenylalanine [extracellular space] => l-phenylalanine [cytosol] + sodium [cytosol] + l-valine [extracellular space]
   Genes: Slc7a6 and Slc3a2

1082. Y+LAT2 Utilized transport
   l-phenylalanine [cytosol] + sodium [extracellular space] + l-threonine [extracellular space] => l-threonine [cytosol] + sodium [cytosol] + l-phenylalanine [extracellular space]
   Genes: Slc7a6 and Slc3a2

1083. Y+LAT2 Utilized transport
   l-threonine [cytosol] + sodium [extracellular space] + l-phenylalanine [extracellular space] => l-phenylalanine [cytosol] + sodium [cytosol] + l-threonine [extracellular space]
   Genes: Slc7a6 and Slc3a2

1084. Amino Acid-Polyamine-Organocation (APC) TCDB:2.A.3.8.15
   ornithine [extracellular space] + l-phenylalanine [cytosol] => ornithine [cytosol] + l-phenylalanine [extracellular space]
   Genes: (Slc7a6 or Slc7a9) and Slc3a2

1085. Y+LAT2 Utilized transport
   ornithine [cytosol] + sodium [extracellular space] + l-methionine [extracellular space] => ornithine [extracellular space] + l-methionine [cytosol] + sodium [cytosol]
   Genes: Slc7a6 and Slc3a2

1086. Amino Acid-Polyamine-Organocation (APC) TCDB:2.A.3.8.15
   ornithine [extracellular space] + l-serine [cytosol] => ornithine [cytosol] + l-serine [extracellular space]
   Genes: (Slc7a6 or Slc7a9) and Slc3a2

1087. Y+LAT2 Utilized transport
   ornithine [cytosol] + sodium [extracellular space] + l-tryptophan [extracellular space] => ornithine [extracellular space] + l-tryptophan [cytosol] + sodium [cytosol]
   Genes: Slc7a6 and Slc3a2

1088. Amino Acid-Polyamine-Organocation (APC) TCDB:2.A.3.8.15
   ornithine [extracellular space] + l-tryptophan [cytosol] => ornithine [cytosol] + l-tryptophan [extracellular space]
   Genes: (Slc7a6 or Slc7a9) and Slc3a2

1089. Y+LAT2 Utilized transport
   ornithine [cytosol] + sodium [extracellular space] + l-phenylalanine [extracellular space] => ornithine [extracellular space] + l-phenylalanine [cytosol] + sodium [cytosol]
   Genes: Slc7a6 and Slc3a2

1090. Amino Acid-Polyamine-Organocation (APC) TCDB:2.A.3.8.15
   ornithine [extracellular space] + l-tyrosine [cytosol] => ornithine [cytosol] + l-tyrosine [extracellular space]
   Genes: (Slc7a6 or Slc7a9) and Slc3a2

1091. Y+LAT2 Utilized transport
   ornithine [cytosol] + sodium [extracellular space] + l-tyrosine [extracellular space] => ornithine [extracellular space] + l-tyrosine [cytosol] + sodium [cytosol]
   Genes: Slc7a6 and Slc3a2

1092. Amino Acid-Polyamine-Organocation (APC) TCDB:2.A.3.8.15
   ornithine [extracellular space] + l-proline [cytosol] => ornithine [cytosol] + l-proline [extracellular space]
   Genes: (Slc7a6 or Slc7a9) and Slc3a2

1093. Y+LAT2 Utilized transport
   ornithine [cytosol] + sodium [extracellular space] + l-proline [extracellular space] => ornithine [extracellular space] + l-proline [cytosol] + sodium [cytosol]
   Genes: Slc7a6 and Slc3a2

1094. Amino Acid-Polyamine-Organocation (APC) TCDB:2.A.3.8.15
   ornithine [extracellular space] + l-valine [cytosol] => ornithine [cytosol] + l-valine [extracellular space]
   Genes: (Slc7a6 or Slc7a9) and Slc3a2

1095. Y+LAT2 Utilized transport
   ornithine [cytosol] + sodium [extracellular space] + l-valine [extracellular space] => ornithine [extracellular space] + l-valine [cytosol] + sodium [cytosol]
   Genes: Slc7a6 and Slc3a2

1096. Amino Acid-Polyamine-Organocation (APC) TCDB:2.A.3.8.15
   ornithine [extracellular space] + l-threonine [cytosol] => ornithine [cytosol] + l-threonine [extracellular space]
   Genes: (Slc7a6 or Slc7a9) and Slc3a2

1097. Y+LAT2 Utilized transport
   ornithine [cytosol] + sodium [extracellular space] + l-threonine [extracellular space] => ornithine [extracellular space] + l-threonine [cytosol] + sodium [cytosol]
   Genes: Slc7a6 and Slc3a2

1098. Amino Acid-Polyamine-Organocation (APC) TCDB:2.A.3.8.15
   ornithine [extracellular space] + l-homoserine [cytosol] => ornithine [cytosol] + l-homoserine [extracellular space]
   Genes: (Slc7a6 or Slc7a9) and Slc3a2

1099. Major Facilitator(MFS) TCDB:2.A.1.44.1
   l-homoserine [extracellular space] <=> l-homoserine [cytosol]
   Genes: Slc43a1

1100. L-threonine via sodium symport, reversible
   sodium [extracellular space] + l-threonine [extracellular space] <=> l-threonine [cytosol] + sodium [cytosol]
   Genes: Slc6a15

1101. Amino Acid-Polyamine-Organocation (APC) TCDB:2.A.3.8.1
   l-threonine [cytosol] + l-serine [extracellular space] <=> l-serine [cytosol] + l-threonine [extracellular space]
   Genes: Slc7a5

1102. Amino Acid-Polyamine-Organocation (APC) TCDB:2.A.3.8.1
   l-tryptophan [cytosol] + l-serine [extracellular space] <=> l-serine [cytosol] + l-tryptophan [extracellular space]
   Genes: Slc7a5

1103. Amino Acid-Polyamine-Organocation (APC) TCDB:2.A.3.8.1
   l-tyrosine [cytosol] + l-serine [extracellular space] <=> l-serine [cytosol] + l-tyrosine [extracellular space]
   Genes: Slc7a5

1104. Amino Acid-Polyamine-Organocation (APC) TCDB:2.A.3.8.1
   l-valine [cytosol] + l-serine [extracellular space] <=> l-serine [cytosol] + l-valine [extracellular space]
   Genes: Slc7a5

1105. Y+LAT2 Utilized transport
   l-serine [cytosol] + sodium [extracellular space] + l-tryptophan [extracellular space] => l-tryptophan [cytosol] + sodium [cytosol] + l-serine [extracellular space]
   Genes: Slc7a6 and Slc3a2

1106. Y+LAT2 Utilized transport
   l-tryptophan [cytosol] + sodium [extracellular space] + l-serine [extracellular space] => l-serine [cytosol] + sodium [cytosol] + l-tryptophan [extracellular space]
   Genes: Slc7a6 and Slc3a2

1107. Y+LAT2 Utilized transport
   l-serine [cytosol] + sodium [extracellular space] + l-tyrosine [extracellular space] => l-tyrosine [cytosol] + sodium [cytosol] + l-serine [extracellular space]
   Genes: Slc7a6 and Slc3a2

1108. Y+LAT2 Utilized transport
   l-tyrosine [cytosol] + sodium [extracellular space] + l-serine [extracellular space] => l-serine [cytosol] + sodium [cytosol] + l-tyrosine [extracellular space]
   Genes: Slc7a6 and Slc3a2

1109. Y+LAT2 Utilized transport
   l-serine [cytosol] + sodium [extracellular space] + l-proline [extracellular space] => l-proline [cytosol] + sodium [cytosol] + l-serine [extracellular space]
   Genes: Slc7a6 and Slc3a2

1110. Amino Acid-Polyamine-Organocation (APC) TCDB:2.A.3.8.1
   l-proline [cytosol] + l-tryptophan [extracellular space] <=> l-tryptophan [cytosol] + l-proline [extracellular space]
   Genes: Slc7a5

1111. Amino Acid-Polyamine-Organocation (APC) TCDB:2.A.3.8.1
   l-proline [cytosol] + l-tyrosine [extracellular space] <=> l-tyrosine [cytosol] + l-proline [extracellular space]
   Genes: Slc7a5

1112. Amino Acid-Polyamine-Organocation (APC) TCDB:2.A.3.8.1
   l-valine [cytosol] + l-proline [extracellular space] <=> l-proline [cytosol] + l-valine [extracellular space]
   Genes: Slc7a5 and Slc3a2

1113. Amino Acid-Polyamine-Organocation (APC) TCDB:2.A.3.8.1
   l-threonine [cytosol] + l-proline [extracellular space] <=> l-proline [cytosol] + l-threonine [extracellular space]
   Genes: Slc7a5 and Slc3a2

1114. Y+LAT2 Utilized transport
   l-proline [cytosol] + sodium [extracellular space] + l-serine [extracellular space] => l-serine [cytosol] + sodium [cytosol] + l-proline [extracellular space]
   Genes: Slc7a6 and Slc3a2

1115. Y+LAT2 Utilized transport
   l-tryptophan [cytosol] + sodium [extracellular space] + l-proline [extracellular space] => l-proline [cytosol] + sodium [cytosol] + l-tryptophan [extracellular space]
   Genes: Slc7a6 and Slc3a2

1116. Y+LAT2 Utilized transport
   l-proline [cytosol] + sodium [extracellular space] + l-tryptophan [extracellular space] => l-tryptophan [cytosol] + sodium [cytosol] + l-proline [extracellular space]
   Genes: Slc7a6 and Slc3a2

1117. Y+LAT2 Utilized transport
   l-tyrosine [cytosol] + sodium [extracellular space] + l-proline [extracellular space] => l-proline [cytosol] + sodium [cytosol] + l-tyrosine [extracellular space]
   Genes: Slc7a6 and Slc3a2

1118. Y+LAT2 Utilized transport
   l-proline [cytosol] + sodium [extracellular space] + l-tyrosine [extracellular space] => l-tyrosine [cytosol] + sodium [cytosol] + l-proline [extracellular space]
   Genes: Slc7a6 and Slc3a2

1119. Y+LAT2 Utilized transport
   l-valine [cytosol] + sodium [extracellular space] + l-proline [extracellular space] => l-proline [cytosol] + sodium [cytosol] + l-valine [extracellular space]
   Genes: Slc7a6 and Slc3a2

1120. Y+LAT2 Utilized transport
   l-proline [cytosol] + sodium [extracellular space] + l-valine [extracellular space] => l-valine [cytosol] + sodium [cytosol] + l-proline [extracellular space]
   Genes: Slc7a6 and Slc3a2

1121. Y+LAT2 Utilized transport
   l-threonine [cytosol] + sodium [extracellular space] + l-proline [extracellular space] => l-proline [cytosol] + sodium [cytosol] + l-threonine [extracellular space]
   Genes: Slc7a6 and Slc3a2

1122. Y+LAT2 Utilized transport
   l-proline [cytosol] + sodium [extracellular space] + l-threonine [extracellular space] => l-threonine [cytosol] + sodium [cytosol] + l-proline [extracellular space]
   Genes: Slc7a6 and Slc3a2

1123. Amino Acid-Polyamine-Organocation (APC) TCDB:2.A.3.8.1
   l-threonine [cytosol] + l-tryptophan [extracellular space] <=> l-tryptophan [cytosol] + l-threonine [extracellular space]
   Genes: Slc7a5

1124. L-threonine via sodium symport
   sodium [extracellular space] + l-threonine [extracellular space] => l-threonine [cytosol] + sodium [cytosol]
   Genes: Slc38a1 or Slc38a2 or Slc38a4

1125. Amino Acid-Polyamine-Organocation (APC) TCDB:2.A.3.8.1
   l-threonine [cytosol] + l-tyrosine [extracellular space] <=> l-tyrosine [cytosol] + l-threonine [extracellular space]
   Genes: Slc7a5

1126. Amino Acid-Polyamine-Organocation (APC) TCDB:2.A.3.8.1
   l-threonine [cytosol] + l-valine [extracellular space] <=> l-valine [cytosol] + l-threonine [extracellular space]
   Genes: Slc7a5 and Slc3a2

1127. Y+LAT2 Utilized transport
   l-tryptophan [cytosol] + sodium [extracellular space] + l-threonine [extracellular space] => l-threonine [cytosol] + sodium [cytosol] + l-tryptophan [extracellular space]
   Genes: Slc7a6 and Slc3a2

1128. Y+LAT2 Utilized transport
   l-threonine [cytosol] + sodium [extracellular space] + l-tryptophan [extracellular space] => l-tryptophan [cytosol] + sodium [cytosol] + l-threonine [extracellular space]
   Genes: Slc7a6 and Slc3a2

1129. Y+LAT2 Utilized transport
   l-tyrosine [cytosol] + sodium [extracellular space] + l-threonine [extracellular space] => l-threonine [cytosol] + sodium [cytosol] + l-tyrosine [extracellular space]
   Genes: Slc7a6 and Slc3a2

1130. Y+LAT2 Utilized transport
   l-threonine [cytosol] + sodium [extracellular space] + l-tyrosine [extracellular space] => l-tyrosine [cytosol] + sodium [cytosol] + l-threonine [extracellular space]
   Genes: Slc7a6 and Slc3a2

1131. Y+LAT2 Utilized transport
   l-valine [cytosol] + sodium [extracellular space] + l-threonine [extracellular space] => l-threonine [cytosol] + sodium [cytosol] + l-valine [extracellular space]
   Genes: Slc7a6 and Slc3a2

1132. Y+LAT2 Utilized transport
   l-threonine [cytosol] + sodium [extracellular space] + l-valine [extracellular space] => l-valine [cytosol] + sodium [cytosol] + l-threonine [extracellular space]
   Genes: Slc7a6 and Slc3a2

1133. Major Facilitator(MFS) TCDB:2.A.1.44.1
   l-threonine [extracellular space] <=> l-threonine [cytosol]
   Genes: Slc43a1

1134. Amino Acid-Polyamine-Organocation (APC) TCDB:2.A.3.8.15
   l-threonine [cytosol] + l-lysinium(1+) [extracellular space] => l-lysinium(1+) [cytosol] + l-threonine [extracellular space]
   Genes: (Slc7a6 or Slc7a9) and Slc3a2

1135. Amino Acid-Polyamine-Organocation (APC) TCDB:2.A.3.8.15
   l-threonine [cytosol] + l-argininium(1+) [extracellular space] => l-argininium(1+) [cytosol] + l-threonine [extracellular space]
   Genes: (Slc7a6 or Slc7a9) and Slc3a2

1136. L-valine transport in via sodium symport
   sodium [extracellular space] + l-valine [extracellular space] <=> l-valine [cytosol] + sodium [cytosol]
   Genes: Slc6a15 or Slc6a17 or Slc6a18 or Slc6a19

1137. L-valine transport via diffusion (extracellular to cytosol)
   l-valine [extracellular space] <=> l-valine [cytosol]
   Genes: Slc43a1 or Slc43a2

1138. Amino Acid-Polyamine-Organocation (APC) TCDB:2.A.3.8.1
   l-valine [cytosol] + l-tryptophan [extracellular space] <=> l-tryptophan [cytosol] + l-valine [extracellular space]
   Genes: Slc7a5

1139. Transport of 3-Hydroxy-L-Kynurenine
   l-tryptophan [cytosol] + 3 hydroxy l kynurenine c10h12n2o4 [extracellular space] <=> 3 hydroxy l kynurenine c10h12n2o4 [cytosol] + l-tryptophan [extracellular space]

1140. L-tryptophan transport
   l-tryptophan [extracellular space] <=> l-tryptophan [cytosol]
   Genes: Slc36a4 or Slc16a10

1141. L-tryptophan transport in via sodium symport
   sodium [extracellular space] + l-tryptophan [extracellular space] <=> l-tryptophan [cytosol] + sodium [cytosol]
   Genes: (Slc6a19 and Cltrn) or (Slc6a19 and Ace2)

1142. Amino Acid-Polyamine-Organocation (APC) TCDB:2.A.3.8.1
   l-tyrosine [cytosol] + l-tryptophan [extracellular space] <=> l-tryptophan [cytosol] + l-tyrosine [extracellular space]
   Genes: Slc7a5

1143. Y+LAT2 Utilized transport
   l-tryptophan [cytosol] + sodium [extracellular space] + l-tyrosine [extracellular space] => l-tyrosine [cytosol] + sodium [cytosol] + l-tryptophan [extracellular space]
   Genes: Slc7a6 and Slc3a2

1144. Y+LAT2 Utilized transport
   l-tyrosine [cytosol] + sodium [extracellular space] + l-tryptophan [extracellular space] => l-tryptophan [cytosol] + sodium [cytosol] + l-tyrosine [extracellular space]
   Genes: Slc7a6 and Slc3a2

1145. Y+LAT2 Utilized transport
   l-tryptophan [cytosol] + sodium [extracellular space] + l-valine [extracellular space] => l-valine [cytosol] + sodium [cytosol] + l-tryptophan [extracellular space]
   Genes: Slc7a6 and Slc3a2

1146. Y+LAT2 Utilized transport
   l-valine [cytosol] + sodium [extracellular space] + l-tryptophan [extracellular space] => l-tryptophan [cytosol] + sodium [cytosol] + l-valine [extracellular space]
   Genes: Slc7a6 and Slc3a2

1147. Amino Acid-Polyamine-Organocation (APC) TCDB:2.A.3.8.1
   l-valine [cytosol] + l-tyrosine [extracellular space] <=> l-tyrosine [cytosol] + l-valine [extracellular space]
   Genes: Slc7a5

1148. L-tyrosine transport
   l-tyrosine [extracellular space] <=> l-tyrosine [cytosol]
   Genes: Slc16a10

1149. L-tyrosine transport in via sodium symport
   sodium [extracellular space] + l-tyrosine [extracellular space] <=> l-tyrosine [cytosol] + sodium [cytosol]
   Genes: (Slc6a19 and Cltrn) or (Slc6a19 and Ace2)

1150. Y+LAT2 Utilized transport
   l-tyrosine [cytosol] + sodium [extracellular space] + l-valine [extracellular space] => l-valine [cytosol] + sodium [cytosol] + l-tyrosine [extracellular space]
   Genes: Slc7a6 and Slc3a2

1151. Y+LAT2 Utilized transport
   l-valine [cytosol] + sodium [extracellular space] + l-tyrosine [extracellular space] => l-tyrosine [cytosol] + sodium [cytosol] + l-valine [extracellular space]
   Genes: Slc7a6 and Slc3a2

1152. Y+LAT2 Utilized transport
   l-serine [cytosol] + sodium [extracellular space] + l-valine [extracellular space] => l-valine [cytosol] + sodium [cytosol] + l-serine [extracellular space]
   Genes: Slc7a6 and Slc3a2

1153. Y+LAT2 Utilized transport
   l-valine [cytosol] + sodium [extracellular space] + l-serine [extracellular space] => l-serine [cytosol] + sodium [cytosol] + l-valine [extracellular space]
   Genes: Slc7a6 and Slc3a2

1154. Major Facilitator(MFS) TCDB:2.A.1.44.1
   l-serine [extracellular space] <=> l-serine [cytosol]
   Genes: Slc43a1

1155. Major Facilitator(MFS) TCDB:2.A.18.8.1
   H+ [extracellular space] + l-serine [extracellular space] => H+ [cytosol] + l-serine [cytosol]
   Genes: LOC100766093

1156. Amino Acid-Polyamine-Organocation (APC) TCDB:2.A.3.8.15
   l-valine [cytosol] + l-lysinium(1+) [extracellular space] => l-lysinium(1+) [cytosol] + l-valine [extracellular space]
   Genes: (Slc7a6 or Slc7a9) and Slc3a2

1157. Amino Acid-Polyamine-Organocation (APC) TCDB:2.A.3.8.15
   l-valine [cytosol] + l-argininium(1+) [extracellular space] => l-argininium(1+) [cytosol] + l-valine [extracellular space]
   Genes: (Slc7a6 or Slc7a9) and Slc3a2

1158. diffusion of putriscine into the endothelial cells
   putrescine [extracellular space] <=> putrescine [cytosol]

1159. Aspartate extracellular major facillitator
   sodium [extracellular space] + l-aspartate(1-) [extracellular space] => l-aspartate(1-) [cytosol] + sodium [cytosol]
   Genes: Slc38a3

1160. Serotonin uniport
   serotonin [extracellular space] <=> serotonin [cytosol]
   Genes: Slc22a1 or Slc22a2

1161. HMR_9615
   2 H+ [extracellular space] + norepinephrine [cytosol] => 2 H+ [cytosol] + norepinephrine [extracellular space]
   Genes: Slc18a1

1162. Norepinephrine uniport
   norepinephrine [extracellular space] <=> norepinephrine [cytosol]
   Genes: Slc22a3 or Slc22a2

1163. Noradrenaline secretion via secretory vesicle (ATP driven)
   2 atp c10h12n5o13p3 [cytosol] + 2 h2o [cytosol] + 3 norepinephrine [cytosol] => 2 H+ [cytosol] + 2 phosphate [cytosol] + 2 adp c10h12n5o10p2 [cytosol] + 3 norepinephrine [extracellular space]
   Genes: Slc18a1 or Slc18a2

1164. Zinc extracellular transport
   zinc [cytosol] => zinc [extracellular space]
   Genes: Slc30a4 or Slc30a1

1165. zinc (Zn+2) transport via ABC system
   atp c10h12n5o13p3 [cytosol] + h2o [cytosol] + zinc [extracellular space] => H+ [cytosol] + phosphate [cytosol] + adp c10h12n5o10p2 [cytosol] + zinc [cytosol]
   Genes: Abca12

1166. Zinc (Zn2+)-Iron (Fe2+) Permease (ZIP), TCDB:2.A.55.2.3
   H+ [extracellular space] + zinc [extracellular space] => H+ [cytosol] + zinc [cytosol]
   Genes: Slc39a12 or Slc39a4 or Slc30a8 or Slc30a10 or Slc39a13 or Slc39a8 or Slc39a14 or Slc11a1 or Slc39a9 or Slc39a6 or Slc39a5 or Slc39a3 or Slc39a11 or Slc39a10 or Slc39a1 or Slc30a9

1167. Ursodeoxycholic acid 3-sulfate ABC bile acid transporter
   atp c10h12n5o13p3 [cytosol] + h2o [cytosol] + ursodeoxycholic acid 3-sulfate [cytosol] => H+ [cytosol] + phosphate [cytosol] + adp c10h12n5o10p2 [cytosol] + ursodeoxycholic acid 3-sulfate [extracellular space]
   Genes: Abcc3 or Abcc4 or Abcc2 or Abcg2

1168. Ursocholic acid ABC bile acid transporter
   atp c10h12n5o13p3 [cytosol] + h2o [cytosol] + ursocholic acid; 3alpha,7beta,12alpha-trihydroxy-5beta-cholan-24-oic acid; 3alpha,7beta,12alpha-trihydroxy-5beta-cholanic acid; 7beta-hydroxyisocholic acid; 7-epicholic acid [cytosol] => H+ [cytosol] + phosphate [cytosol] + adp c10h12n5o10p2 [cytosol] + ursocholic acid; 3alpha,7beta,12alpha-trihydroxy-5beta-cholan-24-oic acid; 3alpha,7beta,12alpha-trihydroxy-5beta-cholanic acid; 7beta-hydroxyisocholic acid; 7-epicholic acid [extracellular space]
   Genes: Abcc3 or Abcb11 or Abcc2 or Abcc4

1169. Ursocholic acid transport via sodium cotransport
   2 sodium [extracellular space] + ursocholic acid; 3alpha,7beta,12alpha-trihydroxy-5beta-cholan-24-oic acid; 3alpha,7beta,12alpha-trihydroxy-5beta-cholanic acid; 7beta-hydroxyisocholic acid; 7-epicholic acid [extracellular space] => 2 sodium [cytosol] + ursocholic acid; 3alpha,7beta,12alpha-trihydroxy-5beta-cholan-24-oic acid; 3alpha,7beta,12alpha-trihydroxy-5beta-cholanic acid; 7beta-hydroxyisocholic acid; 7-epicholic acid [cytosol]
   Genes: Slc10a1 or Slc10a2

1170. Tauroursodeoxycholic acid 3-sulfate ABC bile acid transporter
   atp c10h12n5o13p3 [cytosol] + h2o [cytosol] + tauroursodeoxycholic acid 3-sulfate [cytosol] => H+ [cytosol] + phosphate [cytosol] + adp c10h12n5o10p2 [cytosol] + tauroursodeoxycholic acid 3-sulfate [extracellular space]
   Genes: Abcc3 or Abcc4 or Abcc2 or Abcg2

1171. Organic anion transporter 5 Utilized transport
   triiodothyronine [extracellular space] <=> triiodothyronine [cytosol]
   Genes: LOC100758921 or Slc16a2

1172. T4 transport via facilitated diffusion
   l-thyroxine [extracellular space] <=> l-thyroxine [cytosol]
   Genes: Slc16a2

1173. taurohyocholic acid ABC bile acid transporter
   atp c10h12n5o13p3 [cytosol] + h2o [cytosol] + taurohyocholic acid; n-(3alpha,6alpha,7alpha-trihydroxy-5beta-cholan-24-oyl)taurine [cytosol] => H+ [cytosol] + phosphate [cytosol] + adp c10h12n5o10p2 [cytosol] + taurohyocholic acid; n-(3alpha,6alpha,7alpha-trihydroxy-5beta-cholan-24-oyl)taurine [extracellular space]
   Genes: Abcc3 or Abcb11 or Abcc3 or Abcc3 or Abcc2

1174. taurohyocholic acid transport via sodium cotransport
   2 sodium [extracellular space] + taurohyocholic acid; n-(3alpha,6alpha,7alpha-trihydroxy-5beta-cholan-24-oyl)taurine [extracellular space] => 2 sodium [cytosol] + taurohyocholic acid; n-(3alpha,6alpha,7alpha-trihydroxy-5beta-cholan-24-oyl)taurine [cytosol]
   Genes: Slc10a1 or Slc10a2

1175. Taurodeoxycholic acid 3-sulfate ABC bile acid transporter
   atp c10h12n5o13p3 [cytosol] + h2o [cytosol] + taurodeoxycholic acid 3-sulfate [cytosol] => H+ [cytosol] + phosphate [cytosol] + adp c10h12n5o10p2 [cytosol] + taurodeoxycholic acid 3-sulfate [extracellular space]
   Genes: Abcc3 or Abcc4 or Abcc2 or Abcg2

1176. ABC bile acid transporter
   atp c10h12n5o13p3 [cytosol] + h2o [cytosol] + taurocholic acid c26h45no7s [cytosol] => H+ [cytosol] + phosphate [cytosol] + adp c10h12n5o10p2 [cytosol] + taurocholic acid c26h45no7s [extracellular space]
   Genes: Abcb11 or Abcc3

1177. Bile Acid Transport by ABCa8
   atp c10h12n5o13p3 [cytosol] + h2o [cytosol] + taurocholic acid c26h45no7s [extracellular space] => H+ [cytosol] + phosphate [cytosol] + adp c10h12n5o10p2 [cytosol] + taurocholic acid c26h45no7s [cytosol]
   Genes: LOC100773221

1178. bile acid intracellular transport
   taurocholic acid c26h45no7s [extracellular space] <=> taurocholic acid c26h45no7s [cytosol]
   Genes: Slc51a and Slc51b

1179. taurocholate transport via sodium cotransport
   2 sodium [extracellular space] + taurocholic acid c26h45no7s [extracellular space] => 2 sodium [cytosol] + taurocholic acid c26h45no7s [cytosol]
   Genes: Slc10a1 or Slc10a2

1180. Na (+)Bile Acid Symporter Active Transport
   sodium [extracellular space] + taurocholic acid c26h45no7s [extracellular space] => sodium [cytosol] + taurocholic acid c26h45no7s [cytosol]
   Genes: Slc10a1

1181. Taurochenodeoxycholic acid 3-sulfate ABC bile acid transporter
   atp c10h12n5o13p3 [cytosol] + h2o [cytosol] + taurochenodeoxycholic acid 3-sulfate [cytosol] => H+ [cytosol] + phosphate [cytosol] + adp c10h12n5o10p2 [cytosol] + taurochenodeoxycholic acid 3-sulfate [extracellular space]
   Genes: Abcc3 or Abcc4 or Abcc2 or Abcg2

1182. Taurocholic acid 3-sulfate ABC bile acid transporter
   atp c10h12n5o13p3 [cytosol] + h2o [cytosol] + taurocholic acid 3-sulfate [cytosol] => H+ [cytosol] + phosphate [cytosol] + adp c10h12n5o10p2 [cytosol] + taurocholic acid 3-sulfate [extracellular space]
   Genes: Abcc3 or Abcc4 or Abcc2 or Abcg2

1183. prostaglandin uniport
   prostaglandin e2 [extracellular space] <=> prostaglandin e2 [cytosol]
   Genes: Slc22a2 or Slc22a1

1184. prostaglandine E2 transport (ATP-dependent)
   atp c10h12n5o13p3 [cytosol] + h2o [cytosol] + prostaglandin e2 [cytosol] => H+ [cytosol] + phosphate [cytosol] + adp c10h12n5o10p2 [cytosol] + prostaglandin e2 [extracellular space]
   Genes: Abcc4

1185. sulfate transport via oxalate countertransport (2:1)
   oxalate [cytosol] + 2 sulfate [extracellular space] => 2 sulfate [cytosol] + oxalate [extracellular space]
   Genes: Slc26a6 or Slc26a1 or Slc26a2

1186. sulfate transport via sodium symport
   2 sodium [extracellular space] + sulfate [extracellular space] <=> sulfate [cytosol] + 2 sodium [cytosol]
   Genes: Slc13a4

1187. Active transport
   atp c10h12n5o13p3 [cytosol] + h2o [cytosol] + sulfate [cytosol] => H+ [cytosol] + phosphate [cytosol] + adp c10h12n5o10p2 [cytosol] + sulfate [extracellular space]

1188. HMR_7700
   3 sodium [extracellular space] + sulfate [extracellular space] => sulfate [cytosol] + 3 sodium [cytosol]
   Genes: Slc13a1 or Slc13a4

1189. Zinc (Zn2+)-Iron (Fe2+) Permease (Zip), Tcdb:2.A.53.2.2
   bicarbonate [cytosol] + sulfate [extracellular space] => sulfate [cytosol] + bicarbonate [extracellular space]
   Genes: Slc26a1

1190. Organic anion transporter 5 Utilized transport
   bilirubin beta-diglucuronide [extracellular space] <=> bilirubin beta-diglucuronide [cytosol]
   Genes: LOC100758921

1191. Ursodeoxycholic acid transport via sodium cotransport
   2 sodium [extracellular space] + ursodeoxycholate [extracellular space] => 2 sodium [cytosol] + ursodeoxycholate [cytosol]
   Genes: Slc10a1 or Slc10a2

1192. Carnitine Transport by Atb0
   2 sodium [extracellular space] + chloride [extracellular space] + l-carnitine [extracellular space] => 2 sodium [cytosol] + chloride [cytosol] + l-carnitine [cytosol]
   Genes: Slc6a14

1193. Carnitine Transport by Ct2
   l-carnitine [cytosol] <=> l-carnitine [extracellular space]
   Genes: Slc22a16

1194. L-carnitine reversible transport
   sodium [cytosol] + l-carnitine [extracellular space] <=> sodium [extracellular space] + l-carnitine [cytosol]
   Genes: LOC100755796

1195. L-carnitine outward transport (H+ antiport)
   H+ [extracellular space] + l-carnitine [cytosol] => H+ [cytosol] + l-carnitine [extracellular space]
   Genes: LOC100762019

1196. L-carnitine inward transport by Na+ symport
   sodium [extracellular space] + l-carnitine [extracellular space] => sodium [cytosol] + l-carnitine [cytosol]
   Genes: LOC100755796 or LOC100762019

1197. HMR 9602
   3 sodium [extracellular space] + beta-alanine [extracellular space] + 2 chloride [extracellular space] => beta-alanine [cytosol] + 3 sodium [cytosol] + 2 chloride [cytosol]
   Genes: Slc6a12

1198. B-alanine secretion via secretory vesicle (ATP driven)
   atp c10h12n5o13p3 [cytosol] + h2o [cytosol] + 3 beta-alanine [cytosol] => H+ [cytosol] + phosphate [cytosol] + adp c10h12n5o10p2 [cytosol] + 3 beta-alanine [extracellular space]
   Genes: Slc32a1

1199. Amino acid transporter ATB0+ Facilitated diffusion
   beta-alanine [cytosol] <=> beta-alanine [extracellular space]

1200. HMR 9603
   3 sodium [extracellular space] + 2 chloride [extracellular space] + glycine betaine [extracellular space] => glycine betaine [cytosol] + 3 sodium [cytosol] + 2 chloride [cytosol]
   Genes: Slc6a12

1201. Betaine transport (sodium symport) (1:1)
   sodium [extracellular space] + glycine betaine [extracellular space] <=> glycine betaine [cytosol] + sodium [cytosol]
   Genes: LOC100755796

1202. HMR 9613
   2 sodium [extracellular space] + 4-aminobutanoate [extracellular space] + chloride [extracellular space] => 4-aminobutanoate [cytosol] + 2 sodium [cytosol] + chloride [cytosol]
   Genes: Slc6a13 or Slc6a11 or Slc6a1

1203. Na+-Cl- cotransport
   sodium [extracellular space] + chloride [extracellular space] => sodium [cytosol] + chloride [cytosol]
   Genes: Slc12a3

1204. transport of taurine into the intestinal cells by beta transport system
   taurine c2h7no3s [extracellular space] + 2 sodium [extracellular space] + chloride [extracellular space] => 2 sodium [cytosol] + chloride [cytosol] + taurine c2h7no3s [cytosol]
   Genes: Slc6a6

1205. exit of taurine from the enterocytes
   taurine c2h7no3s [cytosol] => taurine c2h7no3s [extracellular space]

1206. taurine transport (sodium symport) (2:1)
   taurine c2h7no3s [extracellular space] + 2 sodium [extracellular space] <=> 2 sodium [cytosol] + taurine c2h7no3s [cytosol]
   Genes: Slc6a6

1207. Neurotransmitter:Sodium Symporter (Nss) Tcdb:2.A.22.3.3
   taurine c2h7no3s [extracellular space] + sodium [extracellular space] + chloride [extracellular space] => sodium [cytosol] + chloride [cytosol] + taurine c2h7no3s [cytosol]
   Genes: Slc6a6

1208. HMR 6989
   sodium [extracellular space] + iodide [extracellular space] => iodide [cytosol] + sodium [cytosol]
   Genes: Slc5a5

1209. Iodide uniport
   iodide [extracellular space] <=> iodide [cytosol]
   Genes: Slc5a8

1210. Na+ / iodide cotransport
   2 sodium [extracellular space] + iodide [extracellular space] <=> iodide [cytosol] + 2 sodium [cytosol]
   Genes: Slc5a5

1211. Folate facilitated diffusion
   folate [extracellular space] => folate [cytosol]
   Genes: Folr1

1212. Transport of 5-oxoprolinate
   2 sodium [extracellular space] + 5-oxoproline [extracellular space] <=> 5-oxoproline [cytosol] + 2 sodium [cytosol]

1213. hydroxylated testosterone transport
   6 beta hydroxy testosterone [cytosol] <=> 6 beta hydroxy testosterone [extracellular space]

1214. Transport of 7-Ketolithocholate, Active Transport
   atp c10h12n5o13p3 [cytosol] + h2o [cytosol] + 7-ketolithocholate [cytosol] => H+ [cytosol] + phosphate [cytosol] + adp c10h12n5o10p2 [cytosol] + 7-ketolithocholate [extracellular space]
   Genes: Abcb11 or Abcc3 or Abcc2

1215. Transport of 7-Ketolithocholate, Sodium Symport
   sodium [cytosol] + 7-ketolithocholate [cytosol] <=> sodium [extracellular space] + 7-ketolithocholate [extracellular space]
   Genes: Slc10a1 or Slc10a2

1216. L-arabinitol transport via passive diffusion
   l arabinitol c5h12o5 [cytosol] => l arabinitol c5h12o5 [extracellular space]

1217. acetaldehyde reversible transport
   acetaldehyde [extracellular space] <=> acetaldehyde [cytosol]

1218. acetyl-coa transport
   acetyl-coa [cytosol] <=> acetyl-coa [Golgi apparatus]
   Genes: Slc33a1

1219. acetone transport via proton symport
   H+ [extracellular space] + Acetone [extracellular space] <=> H+ [cytosol] + Acetone [cytosol]
   Genes: Slc16a1 or Slc16a3 or Slc16a7

1220. blood group intracellular transport
   type iiia glycolipid [extracellular space] <=> type iiia glycolipid [cytosol]

1221. blood group intracellular transport
   type iiiab [extracellular space] <=> type iiiab [cytosol]

1222. Transport of N-Acetyl-L-Glutamate, Diffusion
   n-acetyl-l-glutamate [cytosol] <=> n-acetyl-l-glutamate [extracellular space]

1223. acn13acngalgbside hs transport
   sialyl (1,3) sialyl (2,6) galactosylgloboside [cytosol] <=> sialyl (1,3) sialyl (2,6) galactosylgloboside [extracellular space]

1224. acn23acngalgbside transport
   sialyl (2,3) sialyl (2,6) galactosylgloboside [cytosol] <=> sialyl (2,3) sialyl (2,6) galactosylgloboside [extracellular space]

1225. blood group intracellular transport
   3',8'-ld1 [extracellular space] <=> 3',8'-ld1 [cytosol]

1226. acnacngalgbside hs transport
   disialyl galactosylgloboside [cytosol] <=> disialyl galactosylgloboside [extracellular space]

1227. blood group intracellular transport
   vi3neuac-nlc6cer [extracellular space] <=> vi3neuac-nlc6cer [cytosol]

1228. Diffusion of N(2)-Acetyl-L-Ornithine
   n2-acetyl-l-ornithine [cytosol] <=> n2-acetyl-l-ornithine [extracellular space]

1229. Transport of O-Acetylcarnitine
   sodium [cytosol] + o acetylcarnitine c9h17no4 [cytosol] <=> sodium [extracellular space] + o-acetylcarnitine [extracellular space]
   Genes: LOC100755796

1230. adenine reversible transport, cytosol
   adenine [extracellular space] <=> adenine [cytosol]
   Genes: Slc29a2 or LOC100754792

1231. Adenosine Transport Cnt3
   H+ [extracellular space] + adenosine [extracellular space] <=> H+ [cytosol] + adenosine [cytosol]
   Genes: LOC100758335 or Slc29a4

1232. adenosine facilated transport in cytosol
   adenosine [extracellular space] <=> adenosine [cytosol]
   Genes: Slc29a2 or LOC100754792

1233. adenosine transport (Na/Adn cotransport)
   sodium [extracellular space] + adenosine [extracellular space] => adenosine [cytosol] + sodium [cytosol]
   Genes: LOC100751684 or Slc28a2 or LOC100758335

1234. adenosine transport (1:2 Na/Adn cotransport)
   2 sodium [extracellular space] + adenosine [extracellular space] => adenosine [cytosol] + 2 sodium [cytosol]
   Genes: LOC100758335

1235. ADPribose transport
   adpribose c15h21n5o14p2 [extracellular space] => adpribose c15h21n5o14p2 [cytosol]
   Genes: Cd38

1236. Adrenaline secretion via secretory vesicle (ATP driven)
   2 atp c10h12n5o13p3 [cytosol] + 2 h2o [cytosol] + 3 adrenaline [cytosol] => 2 H+ [cytosol] + 2 phosphate [cytosol] + 2 adp c10h12n5o10p2 [cytosol] + 3 adrenaline [extracellular space]
   Genes: Slc18a1 or Slc18a2

1237. xenobiotic transport
   aflatoxin c [extracellular space] <=> aflatoxin c [cytosol]

1238. Transport of 5-amino-1-(5-phospho-D-ribosyl)imidazole-4-carboxamide(2-)
   5-amino-1-(5-phospho-d-ribosyl)imidazole-4-carboxamide [extracellular space] <=> 5-amino-1-(5-phospho-d-ribosyl)imidazole-4-carboxamide [cytosol]

1239. aldosterone transport
   aldstrn c [cytosol] <=> aldstrn c [extracellular space]
   Genes: Abcb1

1240. Transport of 5Alpha-Androstane-3, 17-Dione, Extracellular
   atp c10h12n5o13p3 [cytosol] + h2o [cytosol] + 5alpha-androstane-3,17-dione [cytosol] => H+ [cytosol] + phosphate [cytosol] + adp c10h12n5o10p2 [cytosol] + 5alpha-androstane-3,17-dione [extracellular space]
   Genes: Abcb1

1241. Transport of Androst-4-Ene-3, 17-Dione, Extracellular
   atp c10h12n5o13p3 [cytosol] + h2o [cytosol] + androst-4-ene-3,17-dione [cytosol] => H+ [cytosol] + phosphate [cytosol] + adp c10h12n5o10p2 [cytosol] + androst-4-ene-3,17-dione [extracellular space]
   Genes: Abcb1

1242. glucuronidated compound transport
   atp c10h12n5o13p3 [cytosol] + h2o [cytosol] + androsterone glucuronide [cytosol] => H+ [cytosol] + phosphate [cytosol] + adp c10h12n5o10p2 [cytosol] + androsterone glucuronide [extracellular space]
   Genes: Abcc1 or Abcc2 or Abcc3

1243. androsterone transport
   androsterone [extracellular space] <=> androsterone [cytosol]
   Genes: Nr3c2

1244. Transport of anthranilate
   anthranilate [extracellular space] <=> anthranilate [cytosol]

1245. xenobiotic transport
   antipyrene c [extracellular space] <=> antipyrene c [cytosol]

1246. xenobiotic transport
   alpha-pinene-oxide [extracellular space] <=> alpha-pinene-oxide [cytosol]

1247. xenobiotic transport
   (+)-alpha-pinene [extracellular space] <=> (+)-alpha-pinene [cytosol]

1248. Aquacob(III)alamin uptake
   aquacob(iii)alamin [extracellular space] => aquacob(iii)alamin [cytosol]
   Genes: Mtrr

1249. L-arabinoase extracellular transport
   l-arabinose [extracellular space] <=> l-arabinose [cytosol]
   Genes: Slc2a1

1250. L-ascorbate transport via facilitated diffusion
   l-ascorbate [extracellular space] <=> l-ascorbate [cytosol]

1251. L-ascorbate transport via proton symport
   l-ascorbate [extracellular space] + sodium [extracellular space] <=> l-ascorbate [cytosol] + sodium [cytosol]
   Genes: Slc23a2 or Slc23a1

1252. L-ascorbate transport via proton symport (1:2 ascb/na ratio)
   l-ascorbate [extracellular space] + 2 sodium [extracellular space] <=> l-ascorbate [cytosol] + 2 sodium [cytosol]
   Genes: Slc23a1 or Slc23a2 or LOC100762656

1253. alpha-Tocopherol (Vit. E) transport
   alpha-tocopherol [extracellular space] => alpha-tocopherol [cytosol]
   Genes: Ttpal or (Scarb1 and Npc1l1)

1254. BiGGEx09
   hyaluronan [extracellular space] => hyaluronan [cytosol]

1255. BiGGRxn05
   4 H+ [extracellular space] + o2 [extracellular space] + 4 iron (fe2+) [extracellular space] <=> 2 h2o [extracellular space] + 4 iron (fe3+) [cytosol]
   Genes: LOC100773523

1256. transport of ferrous iron into blood
   iron (fe3+) [cytosol] => iron (fe3+) [extracellular space]
   Genes: Slc40a1

1257. Biotin reversible transport via proton symport
   H+ [extracellular space] + biotin [extracellular space] <=> H+ [cytosol] + biotin [cytosol]
   Genes: Slc16a1

1258. biotin reversible transport via sodium symport
   sodium [extracellular space] + biotin [extracellular space] <=> sodium [cytosol] + biotin [cytosol]

Subsystem: TRANSPORT, EXTRACELLULAR